One subsystem of akk_GCF_018847135.1 (Zhangjyfree/fast-mic-manuscript), a genome-scale metabolic model of an organism or community that the file does not name: 7 reactions and 1 gene.

reaction | equation | compartment | EC | gene rule | PMID
Acetamide amidohydrolase | H2O + Acetamide => NH3 + Acetate | cytosol | 3.5.1.4 | NZ_CP072025_1_2440 | -
2-phenylacetamide amidohydrolase | H2O + H+ + 2-Phenylacetamide => NH3 + PACT | cytosol | 3.5.1.4 | NZ_CP072025_1_2440 | -
Indole-3-acetamide amidohydrolase | H2O + Indole-3-acetamide => NH3 + Indoleacetate | cytosol | 3.5.1.4 | NZ_CP072025_1_2440 | -
4-Guanidinobutanamide amidohydrolase | H2O + 4-Guanidinobutanamide => NH3 + 4-Guanidinobutanoate | cytosol | 3.5.1.4 | NZ_CP072025_1_2440 | -
AMID5 | H2O + Acrylamide => NH3 + Acrylate | cytosol | 3.5.1.4 | NZ_CP072025_1_2440 | -
Acylamide aminohydrolase | H2O + Benzamide => NH3 + Benzoate | cytosol | 3.5.1.4 | NZ_CP072025_1_2440 | -
Monocarboxylic acid amide amidohydrolase | H2O + Monocarboxylic acid amide => NH3 + Carboxylic acid | cytosol | 3.5.1.4 | NZ_CP072025_1_2440 | -

Subsystem: acrylonitrile degradation I